A KEGG organism pathway
Organism: Methanocaldococcus vulcanius (Prokaryotes > Archaea > Methanobacteriota > Methanocaldococcus)
Projected from a reference pathway through KEGG orthologs, so not all of it need apply to this organism.

[Reaction sequence 1]
1. Uroporphyrinogen III => Precorrin 2. 2 S-Adenosyl-L-methionine + Uroporphyrinogen III <=> 2 S-Adenosyl-L-homocysteine + Precorrin 2 (R03194, EC 2.1.1.107). Catalysed by uroporphyrin-III C-methyltransferase: Metvu_1448.
2. Precorrin 2 => Sirohydrochlorin. Precorrin 2 + NAD+ <=> Sirohydrochlorin + NADH + H+ (R03947, EC 1.3.1.76). Catalysed by precorrin-2 dehydrogenase: Metvu_0492.
3. Sirohydrochlorin => Cobalt-sirohydrochlorin. Sirohydrochlorin + Cobalt ion <=> Cobalt-sirohydrochlorin + 2 H+ (R05807, EC 4.99.1.3). Catalysed by sirohydrochlorin cobalto/nickelchelatase: Metvu_0528.
4. Cobalt-sirohydrochlorin => Cobalt-factor III. Cobalt-sirohydrochlorin + S-Adenosyl-L-methionine <=> Cobalt-factor III + S-Adenosyl-L-homocysteine (R05808, EC 2.1.1.151). Catalysed by precorrin-2/cobalt-factor-2 C20-methyltransferase: Metvu_0041.
5. Cobalt-factor III => Cobalt-precorrin 4. S-Adenosyl-L-methionine + Cobalt-factor III + Reduced acceptor <=> S-Adenosyl-L-homocysteine + Cobalt-precorrin 4 + Acceptor (R11580, EC 2.1.1.272). Catalysed by precorrin-3B C17-methyltransferase / cobalt-factor III methyltransferase: Metvu_0082.
6. Cobalt-precorrin 4 => Cobalt-precorrin 5A. Cobalt-precorrin 4 + S-Adenosyl-L-methionine <=> Cobalt-precorrin 5A + S-Adenosyl-L-homocysteine (R05810, EC 2.1.1.271). Catalysed by precorrin-4/cobalt-precorrin-4 C11-methyltransferase: Metvu_1256.
7. Cobalt-precorrin 5A => Cobalt-precorrin 5B. Cobalt-precorrin 5A + H2O <=> Cobalt-precorrin 5B + Acetaldehyde (R07772, EC 3.7.1.12). Catalysed by cobalt-precorrin 5A hydrolase: Metvu_0706.
8. Cobalt-precorrin 5B => Cobalt-precorrin 6. Cobalt-precorrin 5B + S-Adenosyl-L-methionine <=> Cobalt-precorrin 6 + S-Adenosyl-L-homocysteine (R07773, EC 2.1.1.195). Catalysed by cobalt-precorrin-5B (C1)-methyltransferase: Metvu_1524.
9. Cobalt-precorrin 6 => Cobalt-dihydro-precorrin 6. Cobalt-precorrin 6 + NADH + H+ <=> Cobalt-dihydro-precorrin 6 + NAD+ (R05812, EC 1.3.1.106). Catalysed by precorrin-6A/cobalt-precorrin-6A reductase: Metvu_0734.
10. Cobalt-dihydro-precorrin 6 => Cobalt-precorrin 7. Cobalt-dihydro-precorrin 6 + S-Adenosyl-L-methionine <=> Cobalt-precorrin 7 + S-Adenosyl-L-homocysteine + CO2 (R07774, EC 2.1.1.196). Catalysed by cobalt-precorrin-6B (C15)-methyltransferase: Metvu_1478.
11. Cobalt-precorrin 7 => Cobalt-precorrin 8. Cobalt-precorrin 7 + S-Adenosyl-L-methionine <=> Cobalt-precorrin 8 + S-Adenosyl-L-homocysteine (R07775, EC 2.1.1.289). Catalysed by cobalt-precorrin-7 (C5)-methyltransferase: Metvu_0246.
12. Cobalt-precorrin 8 <=> Cobyrinate (R05814, EC 5.4.99.60). Catalysed by precorrin-8X/cobalt-precorrin-8 methylmutase: Metvu_1748.
13. Cobyrinate => Cob(II)yrinate a,c diamide. Cobyrinate + 2 L-Glutamine + 2 ATP + 2 H2O <=> Cob(II)yrinate a,c diamide + 2 L-Glutamate + 2 ADP + 2 Orthophosphate (R05815, EC 6.3.5.11). Catalysed by cobyrinic acid a,c-diamide synthase: Metvu_0761.

[Reaction sequence 2]
1. 2-Oxoglutarate + Acetyl-CoA => (R)-2-Hydroxybutane-1,2,4-tricarboxylate. Acetyl-CoA + H2O + 2-Oxoglutarate <=> (R)-2-Hydroxybutane-1,2,4-tricarboxylate + CoA (R00271, EC 2.3.3.14). Catalysed by methanogen homocitrate synthase: Metvu_1576.
2. (R)-2-Hydroxybutane-1,2,4-tricarboxylate => (Z)-But-1-ene-1,2,4-tricarboxylate. (R)-2-Hydroxybutane-1,2,4-tricarboxylate <=> (Z)-But-1-ene-1,2,4-tricarboxylate + H2O (R03444, EC 4.2.1.114). Catalysed by methanogen homoaconitase large subunit: Metvu_1303; methanogen homoaconitase small subunit: Metvu_0677, Metvu_0864.
3. (Z)-But-1-ene-1,2,4-tricarboxylate => Homoisocitrate. Homoisocitrate <=> (Z)-But-1-ene-1,2,4-tricarboxylate + H2O (R04371, EC 4.2.1.114). Catalysed by methanogen homoaconitase large subunit: Metvu_1303; methanogen homoaconitase small subunit: Metvu_0677, Metvu_0864.
  Alternative to steps 2-3: (R)-2-Hydroxybutane-1,2,4-tricarboxylate <=> Homoisocitrate (R09720, EC 4.2.1.114). Catalysed by methanogen homoaconitase large subunit: Metvu_1303; methanogen homoaconitase small subunit: Metvu_0677, Metvu_0864.
4. Homoisocitrate => 2-Oxoadipate. Homoisocitrate + NAD+ <=> 2-Oxoadipate + CO2 + NADH + H+ (R01934, EC 1.1.1.87). Catalysed by methanogen homoisocitrate dehydrogenase: Metvu_0752.
5. 2-Oxoadipate + Acetyl-CoA => (R)-(Homo)2-citrate. 2-Oxoadipate + Acetyl-CoA + H2O <=> (R)-(Homo)2-citrate + CoA (R08331, EC 2.3.3.-). Catalysed by methanogen homocitrate synthase: Metvu_1576.
6. (R)-(Homo)2-citrate => cis-(Homo)2-aconitate. (R)-(Homo)2-citrate <=> cis-(Homo)2-aconitate + H2O (R10392, EC 4.2.1.114). Catalysed by methanogen homoaconitase large subunit: Metvu_1303; methanogen homoaconitase small subunit: Metvu_0677, Metvu_0864.
7. cis-(Homo)2-aconitate => (-)-threo-Iso(homo)2-citrate. cis-(Homo)2-aconitate + H2O <=> (-)-threo-Iso(homo)2-citrate (R10393, EC 4.2.1.114). Catalysed by methanogen homoaconitase large subunit: Metvu_1303; methanogen homoaconitase small subunit: Metvu_0677, Metvu_0864.
  Alternative to steps 6-7: (R)-(Homo)2-citrate <=> (-)-threo-Iso(homo)2-citrate (R10391, EC 4.2.1.114). Catalysed by methanogen homoaconitase large subunit: Metvu_1303; methanogen homoaconitase small subunit: Metvu_0677, Metvu_0864.
8. (-)-threo-Iso(homo)2-citrate => 2-Oxopimelate. (-)-threo-Iso(homo)2-citrate + NAD+ <=> 2-Oxopimelate + CO2 + NADH + H+ (R08214, EC 1.1.1.-). Catalysed by methanogen homoisocitrate dehydrogenase: Metvu_0752.
9. 2-Oxopimelate + Acetyl-CoA => (R)-(Homo)3-citrate. 2-Oxopimelate + Acetyl-CoA + H2O <=> (R)-(Homo)3-citrate + CoA (R08332, EC 2.3.3.-). Catalysed by methanogen homocitrate synthase: Metvu_1576.
10. (R)-(Homo)3-citrate => cis-(Homo)3-aconitate. (R)-(Homo)3-citrate <=> cis-(Homo)3-aconitate + H2O (R10395, EC 4.2.1.114). Catalysed by methanogen homoaconitase large subunit: Metvu_1303; methanogen homoaconitase small subunit: Metvu_0677, Metvu_0864.
11. cis-(Homo)3-aconitate => (-)-threo-Iso(homo)3-citrate. cis-(Homo)3-aconitate + H2O <=> (-)-threo-Iso(homo)3-citrate (R10396, EC 4.2.1.114). Catalysed by methanogen homoaconitase large subunit: Metvu_1303; methanogen homoaconitase small subunit: Metvu_0677, Metvu_0864.
  Alternative to steps 10-11: (R)-(Homo)3-citrate <=> (-)-threo-Iso(homo)3-citrate (R10394, EC 4.2.1.114). Catalysed by methanogen homoaconitase large subunit: Metvu_1303; methanogen homoaconitase small subunit: Metvu_0677, Metvu_0864.
12. (-)-threo-Iso(homo)3-citrate => 2-Oxosuberate. (-)-threo-Iso(homo)3-citrate + NAD+ <=> 2-Oxosuberate + CO2 + NADH + H+ (R08215, EC 1.1.1.-). Catalysed by methanogen homoisocitrate dehydrogenase: Metvu_0752.

[Reaction sequence 3]
1. L-Glutamine => Carbamoyl phosphate. 2 ATP + L-Glutamine + HCO3- + H2O <=> 2 ADP + Orthophosphate + L-Glutamate + Carbamoyl phosphate (R00575, EC 6.3.5.5). Catalysed by carbamoyl-phosphate synthase large subunit: Metvu_1345, Metvu_1349; carbamoyl-phosphate synthase small subunit: Metvu_1426.
2. Carbamoyl phosphate => N-Carbamoyl-L-aspartate. Carbamoyl phosphate + L-Aspartate <=> Orthophosphate + N-Carbamoyl-L-aspartate (R01397, EC 2.1.3.2). Catalysed by aspartate carbamoyltransferase catalytic subunit: Metvu_1447; aspartate carbamoyltransferase regulatory subunit: Metvu_0856.
3. N-Carbamoyl-L-aspartate => (S)-Dihydroorotate. (S)-Dihydroorotate + H2O <=> N-Carbamoyl-L-aspartate (R01993, EC 3.5.2.3). Catalysed by dihydroorotase: Metvu_1423.
4. (S)-Dihydroorotate => Orotate. (S)-Dihydroorotate + NAD+ <=> Orotate + H+ + NADH (R01869, EC 1.3.1.14). Catalysed by dihydroorotate dehydrogenase electron transfer subunit: Metvu_1175; dihydroorotate dehydrogenase (NAD+) catalytic subunit: Metvu_1011.
5. Orotate + 5-Phospho-alpha-D-ribose 1-diphosphate => Orotidine 5'-phosphate. Orotidine 5'-phosphate + Diphosphate <=> Orotate + 5-Phospho-alpha-D-ribose 1-diphosphate (R01870, EC 2.4.2.10). Catalysed by orotate phosphoribosyltransferase: Metvu_0163.
6. Orotidine 5'-phosphate => UMP. Orotidine 5'-phosphate <=> UMP + CO2 (R00965, EC 4.1.1.23). Catalysed by orotidine-5'-phosphate decarboxylase: Metvu_0701.

[Reaction sequence 4]
1. 5-Amino-6-(1-D-ribitylamino)uracil => 5-Amino-5-(4-hydroxybenzyl)-6-(D-ribitylimino)-5,6-dihydrouracil. 5-Amino-6-(1-D-ribitylamino)uracil + L-Tyrosine + S-Adenosyl-L-methionine <=> 5-Amino-5-(4-hydroxybenzyl)-6-(D-ribitylimino)-5,6-dihydrouracil + Iminoglycine + L-Methionine + 5'-Deoxyadenosine (R12161, EC 2.5.1.147). Catalysed by 5-amino-6-(D-ribitylamino)uracil---L-tyrosine 4-hydroxyphenyl transferase: Metvu_0742.
2. 5-Amino-5-(4-hydroxybenzyl)-6-(D-ribitylimino)-5,6-dihydrouracil => 7,8-Didemethyl-8-hydroxy-5-deazariboflavin. 5-Amino-5-(4-hydroxybenzyl)-6-(D-ribitylimino)-5,6-dihydrouracil + S-Adenosyl-L-methionine <=> 7,8-Didemethyl-8-hydroxy-5-deazariboflavin + Ammonia + L-Methionine + 5'-Deoxyadenosine (R12162, EC 4.3.1.32). Catalysed by 7,8-didemethyl-8-hydroxy-5-deazariboflavin synthase: Metvu_0187.
3. New starting compound: (2S)-2-Phospholactate => (2S)-Lactyl-2-diphospho-5'-guanosine. (2S)-2-Phospholactate + GTP <=> (2S)-Lactyl-2-diphospho-5'-guanosine + Diphosphate (R09397, EC 2.7.7.68). Catalysed by 2-phospho-L-lactate/phosphoenolpyruvate guanylyltransferase: Metvu_0088.
4. (2S)-Lactyl-2-diphospho-5'-guanosine + 7,8-Didemethyl-8-hydroxy-5-deazariboflavin => Coenzyme F420-0. 7,8-Didemethyl-8-hydroxy-5-deazariboflavin + (2S)-Lactyl-2-diphospho-5'-guanosine <=> Coenzyme F420-0 + GMP (R09398, EC 2.7.8.28). Catalysed by LPPG:FO 2-phospho-L-lactate transferase: Metvu_0809.
5. Coenzyme F420-0 => Coenzyme F420-1. Coenzyme F420-0 + GTP + L-Glutamate <=> Coenzyme F420-1 + GDP + Orthophosphate (R09399, EC 6.3.2.31). Catalysed by coenzyme F420-0:L-glutamate ligase / coenzyme F420-1:gamma-L-glutamate ligase: Metvu_1689.
6. Coenzyme F420-1 => Coenzyme F420. Coenzyme F420-1 + GTP + L-Glutamate <=> Coenzyme F420 + GDP + Orthophosphate (R09400, EC 6.3.2.34). Catalysed by coenzyme F420-0:L-glutamate ligase / coenzyme F420-1:gamma-L-glutamate ligase: Metvu_1689.

[Reaction sequence 5]
1. D-Glyceraldehyde 3-phosphate => (5-Formylfuran-3-yl)methyl phosphate. (5-Formylfuran-3-yl)methyl phosphate + Orthophosphate + 2 H2O <=> 2 D-Glyceraldehyde 3-phosphate (R10935, EC 4.2.3.153). Catalysed by (5-formylfuran-3-yl)methyl phosphate synthase: Metvu_1271.
2. (5-Formylfuran-3-yl)methyl phosphate => [5-(Aminomethyl)furan-3-yl]methyl phosphate. (5-Formylfuran-3-yl)methyl phosphate + L-Alanine <=> [5-(Aminomethyl)furan-3-yl]methyl phosphate + Pyruvate (R11038, EC 2.6.1.108). Catalysed by (5-formylfuran-3-yl)methyl phosphate transaminase: Metvu_0344.
3. [5-(Aminomethyl)furan-3-yl]methyl phosphate => [5-(Aminomethyl)furan-3-yl]methyl diphosphate. [5-(Aminomethyl)furan-3-yl]methyl phosphate + ATP <=> [5-(Aminomethyl)furan-3-yl]methyl diphosphate + ADP (R11039, EC 2.7.4.31). Catalysed by 5-(aminomethyl)-3-furanmethanol phosphate kinase: Metvu_0230.
4. New starting compound: L-Tyrosine => Tyramine. L-Tyrosine <=> Tyramine + CO2 (R00736, EC 4.1.1.25). Catalysed by tyrosine decarboxylase / aspartate 1-decarboxylase: Metvu_1091.
5. Tyramine => gamma-Glutamyltyramine. ATP + Tyramine + L-Glutamate <=> ADP + Orthophosphate + gamma-Glutamyltyramine (R10902, EC 6.3.4.24). Catalysed by tyramine---L-glutamate ligase: Metvu_0080.
6. [5-(Aminomethyl)furan-3-yl]methyl diphosphate + gamma-Glutamyltyramine => (4-{4-[2-(gamma-L-Glutamylamino)ethyl]phenoxymethyl}furan-2-yl)methanamine. [5-(Aminomethyl)furan-3-yl]methyl diphosphate + gamma-Glutamyltyramine <=> (4-{4-[2-(gamma-L-Glutamylamino)ethyl]phenoxymethyl}furan-2-yl)methanamine + Diphosphate (R11040, EC 2.5.1.131). Catalysed by (4-(4-[2-(gamma-L-glutamylamino)ethyl]phenoxymethyl)furan-2-yl)methanamine synthase: Metvu_0143.

[Reaction sequence 6]
1. UMP <=> UDP. ATP + UMP <=> ADP + UDP (R00158, EC 2.7.4.22). Catalysed by uridylate kinase: Metvu_0812.
2. UDP <=> UTP. ATP + UDP <=> ADP + UTP (R00156, EC 2.7.4.6). Catalysed by nucleoside-diphosphate kinase: Metvu_0684.
3. UTP => CTP. ATP + UTP + Ammonia <=> ADP + Orthophosphate + CTP (R00571, EC 6.3.4.2). Catalysed by CTP synthase: Metvu_0428. Alternatively: ATP + UTP + L-Glutamine + H2O <=> ADP + Orthophosphate + CTP + L-Glutamate (R00573, EC 6.3.4.2). Catalysed by CTP synthase: Metvu_0428.
4. CTP <=> CDP. ATP + CDP <=> ADP + CTP (R00570, EC 2.7.4.6). Catalysed by nucleoside-diphosphate kinase: Metvu_0684.

[Reaction sequence 7]
1. Pimeloyl-[acyl-carrier protein] => 8-Amino-7-oxononanoate. Pimeloyl-[acyl-carrier protein] + L-Alanine <=> 8-Amino-7-oxononanoate + Acyl-carrier protein + CO2 (R10124, EC 2.3.1.47). Catalysed by 8-amino-7-oxononanoate synthase: Metvu_0265.
2. New starting compound: Pimeloyl-CoA => 8-Amino-7-oxononanoate. Pimeloyl-CoA + L-Alanine <=> 8-Amino-7-oxononanoate + CoA + CO2 (R03210, EC 2.3.1.47). Catalysed by 8-amino-7-oxononanoate synthase: Metvu_0265.
3. 8-Amino-7-oxononanoate => 7,8-Diaminononanoate. S-Adenosyl-L-methionine + 8-Amino-7-oxononanoate <=> S-Adenosyl-4-methylthio-2-oxobutanoate + 7,8-Diaminononanoate (R03231, EC 2.6.1.62). Catalysed by adenosylmethionine---8-amino-7-oxononanoate aminotransferase: Metvu_0858.
4. 7,8-Diaminononanoate => Dethiobiotin. ATP + 7,8-Diaminononanoate + CO2 <=> ADP + Orthophosphate + Dethiobiotin (R03182, EC 6.3.3.3). Catalysed by dethiobiotin synthetase: Metvu_1325.
5. Dethiobiotin => Biotin. Dethiobiotin + Sulfur donor + 2 S-Adenosyl-L-methionine + 2 e- + 2 H+ <=> Biotin + 2 L-Methionine + 2 5'-Deoxyadenosine (R01078, EC 2.8.1.6). Catalysed by biotin synthase: Metvu_0026, Metvu_0267.

[Reaction sequence 8]
1. GTP => (8S)-3',8-Cyclo-7,8-dihydroguanosine 5'-triphosphate. GTP + S-Adenosyl-L-methionine + Reduced acceptor <=> (8S)-3',8-Cyclo-7,8-dihydroguanosine 5'-triphosphate + 5'-Deoxyadenosine + L-Methionine + Acceptor (R09394, EC 4.1.99.22). Catalysed by GTP 3',8-cyclase: Metvu_0123.
2. (8S)-3',8-Cyclo-7,8-dihydroguanosine 5'-triphosphate => Precursor Z. (8S)-3',8-Cyclo-7,8-dihydroguanosine 5'-triphosphate + H2O <=> Precursor Z + Diphosphate (R11372, EC 4.6.1.17). Catalysed by cyclic pyranopterin monophosphate synthase: Metvu_1055.
3. Precursor Z => Molybdopterin. Precursor Z + 2 Thiocarboxy-[sulfur-carrier protein] <=> Molybdopterin + 2 Sulfur-carrier protein (R09395, EC 2.8.1.12). Catalysed by molybdopterin synthase catalytic subunit: Metvu_1127.
4. Molybdopterin => Adenylated molybdopterin. ATP + Molybdopterin <=> Diphosphate + Adenylated molybdopterin (R09726, EC 2.7.7.75). Catalysed by molybdopterin adenylyltransferase: Metvu_1659.
5. Adenylated molybdopterin => Molybdoenzyme molybdenum cofactor. Adenylated molybdopterin + Molybdate <=> Molybdoenzyme molybdenum cofactor + AMP + H2O (R09735, EC 2.10.1.1). Catalysed by molybdopterin molybdotransferase: Metvu_0087, Metvu_0292.

[Reaction sequence 9 (genes listed for only part of it)]
1. Glycine + NAD+ => ADP-5-ethyl-4-methylthiazole-2-carboxylate. NAD+ + Glycine + Hydrogen sulfide <=> Nicotinamide + ADP-5-ethyl-4-methylthiazole-2-carboxylate + 3 H2O (R12026, EC 2.4.2.59). Catalysed by sulfide-dependent adenosine diphosphate thiazole synthase: Metvu_1585.
2. ADP-5-ethyl-4-methylthiazole-2-carboxylate => 2-(2-Carboxy-4-methylthiazol-5-yl)ethyl phosphate. Reaction R10711. No gene is listed for this step.
3. New starting compound: Aminoimidazole ribotide => 4-Amino-2-methyl-5-(phosphooxymethyl)pyrimidine. Aminoimidazole ribotide + S-Adenosyl-L-methionine <=> 4-Amino-2-methyl-5-(phosphooxymethyl)pyrimidine + 5'-Deoxyadenosine + L-Methionine + Formate + CO (R03472, EC 4.1.99.17). Catalysed by phosphomethylpyrimidine synthase: Metvu_0639.
4. 4-Amino-2-methyl-5-(phosphooxymethyl)pyrimidine => 4-Amino-5-hydroxymethyl-2-methylpyrimidine diphosphate. ATP + 4-Amino-2-methyl-5-(phosphooxymethyl)pyrimidine <=> ADP + 4-Amino-5-hydroxymethyl-2-methylpyrimidine diphosphate (R04509, EC 2.7.4.7). Catalysed by hydroxymethylpyrimidine kinase / phosphomethylpyrimidine kinase / thiamine-phosphate diphosphorylase: Metvu_1681.
5. 4-Amino-5-hydroxymethyl-2-methylpyrimidine diphosphate + 2-(2-Carboxy-4-methylthiazol-5-yl)ethyl phosphate => Thiamin monophosphate. 4-Amino-5-hydroxymethyl-2-methylpyrimidine diphosphate + 2-(2-Carboxy-4-methylthiazol-5-yl)ethyl phosphate <=> Thiamin monophosphate + Diphosphate + CO2 (R10712, EC 2.5.1.3). Catalysed by hydroxymethylpyrimidine kinase / phosphomethylpyrimidine kinase / thiamine-phosphate diphosphorylase: Metvu_1681.
6. Thiamin monophosphate => Thiamin diphosphate. ATP + Thiamin monophosphate <=> ADP + Thiamin diphosphate (R00617, EC 2.7.4.16). Catalysed by thiamine-monophosphate kinase: Metvu_0961.

[Reaction sequence 10 (genes listed for only part of it)]
1. Phosphoenolpyruvate => (2R)-O-Phospho-3-sulfolactate. (2R)-O-Phospho-3-sulfolactate <=> Sulfite + Phosphoenolpyruvate (R07476, EC 4.4.1.19). Catalysed by phosphosulfolactate synthase: Metvu_1522.
2. (2R)-O-Phospho-3-sulfolactate => (2R)-3-Sulfolactate. (2R)-O-Phospho-3-sulfolactate + H2O <=> (2R)-3-Sulfolactate + Orthophosphate (R05789, EC 3.1.3.71). Catalysed by 2-phosphosulfolactate phosphatase: Metvu_0374.
3. (2R)-3-Sulfolactate => 3-Sulfopyruvate. (2R)-3-Sulfolactate + NAD+ <=> 3-Sulfopyruvate + NADH + H+ (R07136, EC 1.1.1.337). Catalysed by L-2-hydroxycarboxylate dehydrogenase (NAD+): Metvu_0738.
4. 3-Sulfopyruvate => Sulfoacetaldehyde. 3-Sulfopyruvate <=> Sulfoacetaldehyde + CO2 (R05774, EC 4.1.1.79). Catalysed by sulfopyruvate decarboxylase subunit alpha: Metvu_1521; sulfopyruvate decarboxylase subunit beta: Metvu_1181.
5. Sulfoacetaldehyde => Coenzyme M. Reaction R09153. No gene is listed for this step.

[Reaction sequence 11]
1. IMP => N6-(1,2-Dicarboxyethyl)-AMP. GTP + IMP + L-Aspartate <=> GDP + Orthophosphate + N6-(1,2-Dicarboxyethyl)-AMP (R01135, EC 6.3.4.4). Catalysed by adenylosuccinate synthase: Metvu_1068.
2. N6-(1,2-Dicarboxyethyl)-AMP => AMP. N6-(1,2-Dicarboxyethyl)-AMP <=> Fumarate + AMP (R01083, EC 4.3.2.2). Catalysed by adenylosuccinate lyase: Metvu_1749.
3. AMP => ADP. ATP + AMP <=> 2 ADP (R00127, EC 2.7.4.3). Catalysed by adenylate kinase: Metvu_0207; adenylate kinase: Metvu_0842.
4. ADP => ATP. ATP + NDP <=> ADP + Nucleoside triphosphate (R00331, EC 2.7.4.6). Catalysed by nucleoside-diphosphate kinase: Metvu_0684.

[Reaction sequence 12 (genes listed for only part of it)]
1. Uroporphyrinogen III => Precorrin 2. Reaction R03194 (Metvu_1448), as in step 1 of reaction sequence 1.
2. Precorrin 2 => Precorrin 3A. S-Adenosyl-L-methionine + Precorrin 2 <=> S-Adenosyl-L-homocysteine + Precorrin 3A + H+ (R03948, EC 2.1.1.130). Catalysed by precorrin-2/cobalt-factor-2 C20-methyltransferase: Metvu_0041.
3. Precorrin 3A => Precorrin 3B. Reaction R05217. No gene is listed for this step.
4. Precorrin 3B => Precorrin 4. S-Adenosyl-L-methionine + Precorrin 3B <=> S-Adenosyl-L-homocysteine + Precorrin 4 (R05180, EC 2.1.1.131). Catalysed by precorrin-3B C17-methyltransferase / cobalt-factor III methyltransferase: Metvu_0082.
5. Precorrin 4 => Precorrin 5. S-Adenosyl-L-methionine + Precorrin 4 <=> S-Adenosyl-L-homocysteine + Precorrin 5 (R05181, EC 2.1.1.133). Catalysed by precorrin-4/cobalt-precorrin-4 C11-methyltransferase: Metvu_1256.
6. Precorrin 5 => Precorrin 6X. Reaction R05219. No gene is listed for this step.
7. Precorrin 6X => Precorrin 6Y. Precorrin 6Y + NADP+ <=> Precorrin 6X + NADPH + H+ (R05150, EC 1.3.1.54). Catalysed by precorrin-6A/cobalt-precorrin-6A reductase: Metvu_0734.
8. Precorrin 6Y => Precorrin 8X. Reaction R05149. No gene is listed for this step.
9. Precorrin 8X <=> Hydrogenobyrinate (R05177, EC 5.4.99.61). Catalysed by precorrin-8X/cobalt-precorrin-8 methylmutase: Metvu_1748.
10. Hydrogenobyrinate => Hydrogenobyrinate a,c diamide. Hydrogenobyrinate + 2 L-Glutamine + 2 ATP + 2 H2O <=> Hydrogenobyrinate a,c diamide + 2 Orthophosphate + 2 L-Glutamate + 2 ADP (R05224, EC 6.3.5.9). Catalysed by cobyrinic acid a,c-diamide synthase: Metvu_0761.
11. Hydrogenobyrinate a,c diamide => Cob(II)yrinate a,c diamide. Hydrogenobyrinate a,c diamide + Cobalt ion + ATP + H2O <=> Cob(II)yrinate a,c diamide + Orthophosphate + ADP + H+ (R05227, EC 6.6.1.2). Catalysed by cobaltochelatase CobN: Metvu_0108, Metvu_1265.

[Reaction sequence 13 (genes listed for only part of it)]
1. L-Glutamyl-tRNA(Glu) => (S)-4-Amino-5-oxopentanoate. L-Glutamyl-tRNA(Glu) + NADPH + H+ <=> (S)-4-Amino-5-oxopentanoate + tRNA(Glu) + NADP+ (R04109, EC 1.2.1.70). Catalysed by glutamyl-tRNA reductase: Metvu_1458.
2. (S)-4-Amino-5-oxopentanoate => 5-Aminolevulinate. 5-Aminolevulinate <=> (S)-4-Amino-5-oxopentanoate (R02272, EC 5.4.3.8). Catalysed by glutamate-1-semialdehyde 2,1-aminomutase: Metvu_0867.
3. 5-Aminolevulinate => Porphobilinogen. 2 5-Aminolevulinate <=> Porphobilinogen + 2 H2O (R00036, EC 4.2.1.24). Catalysed by porphobilinogen synthase: Metvu_0542.
4. Porphobilinogen => Hydroxymethylbilane. 4 Porphobilinogen + H2O <=> Hydroxymethylbilane + 4 Ammonia (R00084, EC 2.5.1.61). Catalysed by hydroxymethylbilane synthase: Metvu_0749.
5. Hydroxymethylbilane => Uroporphyrinogen III. Hydroxymethylbilane <=> Uroporphyrinogen III + H2O (R03165, EC 4.2.1.75). Catalysed by uroporphyrinogen-III synthase: Metvu_0380.
6. Uroporphyrinogen III => Precorrin 2. Reaction R03194 (Metvu_1448), as in step 1 of reaction sequence 1.
7. Precorrin 2 => Sirohydrochlorin. Reaction R03947 (Metvu_0492), as in step 2 of reaction sequence 1.
8. Sirohydrochlorin => Siroheme. Reaction R02864. No gene is listed for this step.

[Reaction sequence 14 (genes listed for only part of it)]
1. L-Aspartate => Iminoaspartate. L-Aspartate + NAD+ <=> Iminoaspartate + NADH + H+ (R07410, EC 1.4.1.21). Catalysed by aspartate dehydrogenase: Metvu_0079. Alternatively: L-Aspartate + NADP+ <=> Iminoaspartate + NADPH + H+ (R07407, EC 1.4.1.21). Catalysed by aspartate dehydrogenase: Metvu_0079.
2. Iminoaspartate => Quinolinate. Quinolinate + 2 H2O + Orthophosphate <=> Iminoaspartate + Glycerone phosphate (R04292, EC 2.5.1.72). Catalysed by quinolinate synthase: Metvu_0828.
3. Quinolinate => Nicotinate D-ribonucleotide. Nicotinate D-ribonucleotide + Diphosphate + CO2 <=> Quinolinate + 5-Phospho-alpha-D-ribose 1-diphosphate (R03348, EC 2.4.2.19). Catalysed by nicotinate-nucleotide pyrophosphorylase (carboxylating): Metvu_0530.
4. Nicotinate D-ribonucleotide => Deamino-NAD+. Reaction R03005. No gene is listed for this step.
5. Deamino-NAD+ => NAD+. ATP + Deamino-NAD+ + Ammonia <=> AMP + Diphosphate + NAD+ (R00189, EC 6.3.1.5). Catalysed by NAD+ synthase: Metvu_1076.

[Reaction sequence 15 (genes listed for only part of it)]
1. GTP => 2,5-Diamino-6-(5-phospho-D-ribosylamino)pyrimidin-4(3H)-one. Reaction R00425. No gene is listed for this step.
2. 2,5-Diamino-6-(5-phospho-D-ribosylamino)pyrimidin-4(3H)-one => 2,5-Diamino-6-(5-phospho-D-ribitylamino)pyrimidin-4(3H)-one. 2,5-Diamino-6-(5-phospho-D-ribosylamino)pyrimidin-4(3H)-one + NADH + H+ <=> 2,5-Diamino-6-(5-phospho-D-ribitylamino)pyrimidin-4(3H)-one + NAD+ (R09375, EC 1.1.1.302). Catalysed by 2,5-diamino-6-(ribosylamino)-4(3H)-pyrimidinone 5'-phosphate reductase: Metvu_1215. Alternatively: 2,5-Diamino-6-(5-phospho-D-ribosylamino)pyrimidin-4(3H)-one + NADPH + H+ <=> 2,5-Diamino-6-(5-phospho-D-ribitylamino)pyrimidin-4(3H)-one + NADP+ (R09376, EC 1.1.1.302). Catalysed by 2,5-diamino-6-(ribosylamino)-4(3H)-pyrimidinone 5'-phosphate reductase: Metvu_1215.
3. 2,5-Diamino-6-(5-phospho-D-ribitylamino)pyrimidin-4(3H)-one => 5-Amino-6-(5'-phospho-D-ribitylamino)uracil. Reaction R09377. No gene is listed for this step.
4. 5-Amino-6-(5'-phospho-D-ribitylamino)uracil => 5-Amino-6-(1-D-ribitylamino)uracil. Reaction R07280. No gene is listed for this step.
5. New starting compound: D-Ribulose 5-phosphate => L-3,4-Dihydroxybutan-2-one 4-phosphate. D-Ribulose 5-phosphate <=> L-3,4-Dihydroxybutan-2-one 4-phosphate + Formate (R07281, EC 4.1.99.12). Catalysed by 3,4-dihydroxy 2-butanone 4-phosphate synthase: Metvu_0493.
6. 5-Amino-6-(1-D-ribitylamino)uracil + L-3,4-Dihydroxybutan-2-one 4-phosphate => 6,7-Dimethyl-8-(D-ribityl)lumazine. 5-Amino-6-(1-D-ribitylamino)uracil + L-3,4-Dihydroxybutan-2-one 4-phosphate <=> 6,7-Dimethyl-8-(D-ribityl)lumazine + 2 H2O + Orthophosphate (R04457, EC 2.5.1.78). Catalysed by 6,7-dimethyl-8-ribityllumazine synthase: Metvu_1230.
7. 6,7-Dimethyl-8-(D-ribityl)lumazine => Riboflavin. 2 6,7-Dimethyl-8-(D-ribityl)lumazine <=> Riboflavin + 5-Amino-6-(1-D-ribitylamino)uracil (R00066, EC 2.5.1.9). Catalysed by riboflavin synthase: Metvu_1516.
8. Riboflavin => FMN. Reaction R00549. No gene is listed for this step.
9. FMN => FAD. Reaction R00161. No gene is listed for this step.

[Reaction sequence 16 (genes listed for only part of it)]
1. 3-Methyl-2-oxobutanoic acid => 2-Dehydropantoate. Reaction R01226. No gene is listed for this step.
2. 2-Dehydropantoate => (R)-Pantoate. Reaction R02472. No gene is listed for this step.
3. (R)-Pantoate => (R)-4-Phosphopantoate. ATP + (R)-Pantoate <=> ADP + (R)-4-Phosphopantoate (R09378, EC 2.7.1.169). Catalysed by pantoate kinase: Metvu_0363.
4. (R)-4-Phosphopantoate => D-4'-Phosphopantothenate. ATP + (R)-4-Phosphopantoate + beta-Alanine <=> AMP + Diphosphate + D-4'-Phosphopantothenate (R09379, EC 6.3.2.36). Catalysed by 4-phosphopantoate---beta-alanine ligase: Metvu_1598.
5. D-4'-Phosphopantothenate => (R)-4'-Phosphopantothenoyl-L-cysteine. CTP + D-4'-Phosphopantothenate + L-Cysteine <=> CMP + Diphosphate + (R)-4'-Phosphopantothenoyl-L-cysteine (R04231, EC 6.3.2.5). Catalysed by phosphopantothenoylcysteine decarboxylase / phosphopantothenate---cysteine ligase: Metvu_0116.
6. (R)-4'-Phosphopantothenoyl-L-cysteine => Pantetheine 4'-phosphate. (R)-4'-Phosphopantothenoyl-L-cysteine <=> Pantetheine 4'-phosphate + CO2 (R03269, EC 4.1.1.36). Catalysed by phosphopantothenoylcysteine decarboxylase / phosphopantothenate---cysteine ligase: Metvu_0116.
7. Pantetheine 4'-phosphate => Dephospho-CoA. ATP + Pantetheine 4'-phosphate <=> Diphosphate + Dephospho-CoA (R03035, EC 2.7.7.3). Catalysed by pantetheine-phosphate adenylyltransferase: Metvu_0189.
8. Dephospho-CoA => CoA. GTP + Dephospho-CoA <=> GDP + CoA (R12608, EC 2.7.1.237). Catalysed by GTP-dependent dephospho-CoA kinase: Metvu_1473.

[Reaction sequence 17 (genes listed for only part of it)]
1. Sirohydrochlorin => Nickel-sirohydrochlorin. Sirohydrochlorin + Nickel(2+) <=> Nickel-sirohydrochlorin + 2 H+ (R11626, EC 4.99.1.11). Catalysed by sirohydrochlorin cobalto/nickelchelatase: Metvu_0528.
2. Nickel-sirohydrochlorin => Nickel-sirohydrochlorin a,c-diamide. Reaction R11627. No gene is listed for this step.
3. Nickel-sirohydrochlorin a,c-diamide => 15,17(3)-Seco-F430-17(3)-acid. ATP + Nickel-sirohydrochlorin a,c-diamide + 3 Reduced acceptor + H2O <=> ADP + Orthophosphate + 15,17(3)-Seco-F430-17(3)-acid + 3 Acceptor (R11628, EC 6.3.3.7). Catalysed by Ni-sirohydrochlorin a,c-diamide reductive cyclase subunit CfbD: Metvu_0736.
4. 15,17(3)-Seco-F430-17(3)-acid => Coenzyme F430. 15,17(3)-Seco-F430-17(3)-acid + ATP <=> Coenzyme F430 + ADP + Orthophosphate (R11629, EC 6.4.1.9). Catalysed by coenzyme F430 synthetase: Metvu_0835.

[Further reactions]
  L-Glutamate => L-Glutamyl-tRNA(Glu). tRNA(Glu) + L-Glutamate + ATP <=> L-Glutamyl-tRNA(Glu) + Diphosphate + AMP (R05578, EC 6.1.1.17). Catalysed by glutamyl-tRNA synthetase: Metvu_1350.
  Adenylyl-[sulfur-carrier protein] => Thiocarboxy-[sulfur-carrier protein]. [Enzyme]-S-sulfanylcysteine + Adenylyl-[sulfur-carrier protein] + Reduced acceptor <=> AMP + Thiocarboxy-[sulfur-carrier protein] + [Enzyme]-cysteine + Acceptor (R07461, EC 2.8.1.4). Catalysed by tRNA uracil 4-sulfurtransferase: Metvu_1747.
  4-Hydroxy-3-polyprenylbenzoate => 2-Polyprenylphenol. 2-Polyprenylphenol + CO2 <=> 4-Hydroxy-3-polyprenylbenzoate (R04985, EC 4.1.1.98). Catalysed by flavin prenyltransferase: Metvu_0521.
  Adenosyl cobyrinate a,c diamide => Adenosyl cobyrinate hexaamide. Adenosyl cobyrinate a,c diamide + 4 L-Glutamine + 4 ATP + 4 H2O <=> Adenosyl cobyrinate hexaamide + 4 L-Glutamate + 4 Orthophosphate + 4 ADP (R05225, EC 6.3.5.10). Catalysed by adenosylcobyric acid synthase: Metvu_0505.
  Adenosyl cobyrinate hexaamide => Adenosyl cobinamide. ATP + Adenosyl cobyrinate hexaamide + (R)-1-Aminopropan-2-ol <=> ADP + Orthophosphate + Adenosyl cobinamide (R07302, EC 6.3.1.10). Catalysed by adenosylcobinamide-phosphate synthase: Metvu_1201.
  Adenosyl cobyrinate hexaamide => Adenosyl cobinamide phosphate. Adenosyl cobyrinate hexaamide + D-1-Aminopropan-2-ol O-phosphate + ATP <=> Adenosyl cobinamide phosphate + ADP + Orthophosphate (R06529, EC 6.3.1.10). Catalysed by adenosylcobinamide-phosphate synthase: Metvu_1201.
  Adenosine-GDP-cobinamide + alpha-Ribazole => Cobamide coenzyme. Cobamide coenzyme + GMP <=> Adenosine-GDP-cobinamide + alpha-Ribazole (R05223, EC 2.7.8.26). Catalysed by adenosylcobinamide-GDP ribazoletransferase: Metvu_0974.
  D-Glucose 1-phosphate => UDP-glucose. UTP + D-Glucose 1-phosphate <=> Diphosphate + UDP-glucose (R00289, EC 2.7.7.9). Catalysed by UTP--glucose-1-phosphate uridylyltransferase: Metvu_1410.
  UDP-glucose => UDP-glucuronate. UDP-glucose + H2O + 2 NAD+ <=> UDP-glucuronate + 2 NADH + 2 H+ (R00286, EC 1.1.1.22). Catalysed by UDPglucose 6-dehydrogenase: Metvu_0061.
  Pimelate => Pimeloyl-CoA. ATP + Pimelate + CoA <=> AMP + Diphosphate + Pimeloyl-CoA (R03209, EC 6.2.1.14). Catalysed by 6-carboxyhexanoate--CoA ligase: Metvu_0266.
  L-Valine <=> 3-Methyl-2-oxobutanoic acid. L-Valine + 2-Oxoglutarate <=> 3-Methyl-2-oxobutanoic acid + L-Glutamate (R01214, EC 2.6.1.42). Catalysed by branched-chain amino acid aminotransferase: Metvu_0605.
  L-Aspartate => beta-Alanine. L-Aspartate <=> beta-Alanine + CO2 (R00489, EC 4.1.1.11). Catalysed by tyrosine decarboxylase / aspartate 1-decarboxylase: Metvu_1091.
  8-Amino-7-(carboxyamino)nonanoate => Dethiobiotin. 8-Amino-7-(carboxyamino)nonanoate + ATP <=> Dethiobiotin + ADP + Orthophosphate (R12934, EC 6.3.3.3). Catalysed by dethiobiotin synthetase: Metvu_1325.
  Tetrahydrofolate => 5,10-Methylenetetrahydrofolate. 5,10-Methylenetetrahydrofolate + Glycine + H2O <=> Tetrahydrofolate + L-Serine (R00945, EC 2.1.2.1). Catalysed by glycine hydroxymethyltransferase: Metvu_0753.
  D-Ribose 5-phosphate + D-Glyceraldehyde 3-phosphate + L-Glutamine => Pyridoxal phosphate. D-Ribose 5-phosphate + D-Glyceraldehyde 3-phosphate + L-Glutamine <=> Pyridoxal phosphate + L-Glutamate + 3 H2O + Orthophosphate (R10089, EC 4.3.3.6). Catalysed by pyridoxal 5'-phosphate synthase pdxS subunit: Metvu_1170; pyridoxal 5'-phosphate synthase pdxT subunit: Metvu_1017.
  7,8-Dihydroneopterin 3'-triphosphate => 6-Pyruvoyltetrahydropterin. 7,8-Dihydroneopterin 3'-triphosphate <=> 6-Pyruvoyltetrahydropterin + Triphosphate (R04286, EC 4.2.3.12). Catalysed by 6-pyruvoyltetrahydropterin/6-carboxytetrahydropterin synthase: Metvu_0676.
  4-Methyl-5-(2-phosphooxyethyl)thiazole + 4-Amino-5-hydroxymethyl-2-methylpyrimidine diphosphate => Thiamin monophosphate. 4-Amino-5-hydroxymethyl-2-methylpyrimidine diphosphate + 4-Methyl-5-(2-phosphooxyethyl)thiazole <=> Diphosphate + Thiamin monophosphate (R03223, EC 2.5.1.3). Catalysed by hydroxymethylpyrimidine kinase / phosphomethylpyrimidine kinase / thiamine-phosphate diphosphorylase: Metvu_1681.
  NAD+ => NADP+. ATP + NAD+ <=> ADP + NADP+ (R00104, EC 2.7.1.23). Catalysed by NAD+ kinase: Metvu_0077.
  6-Hydroxymethyl-7,8-dihydropterin diphosphate => N-[(7,8-Dihydropterin-6-yl)methyl]-4-(beta-D-ribofuranosyl)aniline 5'-phosphate. 6-Hydroxymethyl-7,8-dihydropterin diphosphate + 4-(beta-D-Ribofuranosyl)aniline 5'-phosphate <=> N-[(7,8-Dihydropterin-6-yl)methyl]-4-(beta-D-ribofuranosyl)aniline 5'-phosphate + Diphosphate (R10339, EC 2.5.1.105). Catalysed by 7,8-dihydropterin-6-yl-methyl-4-(beta-D-ribofuranosyl)aminobenzene 5'-phosphate synthase: Metvu_0413, Metvu_1232.
  4-Amino-5-hydroxymethyl-2-methylpyrimidine => 4-Amino-2-methyl-5-(phosphooxymethyl)pyrimidine. ATP + 4-Amino-5-hydroxymethyl-2-methylpyrimidine <=> ADP + 4-Amino-2-methyl-5-(phosphooxymethyl)pyrimidine (R03471, EC 2.7.1.49). Catalysed by hydroxymethylpyrimidine kinase / phosphomethylpyrimidine kinase / thiamine-phosphate diphosphorylase: Metvu_1681.
  Enzyme N6-(dihydrolipoyl)lysine <=> Enzyme N6-(lipoyl)lysine. Enzyme N6-(dihydrolipoyl)lysine + NAD+ <=> Enzyme N6-(lipoyl)lysine + NADH + H+ (R07618, EC 1.8.1.4). Catalysed by dihydrolipoyl dehydrogenase: Metvu_1312.
  L-Methionine => S-Adenosyl-L-methionine. Orthophosphate + Diphosphate + S-Adenosyl-L-methionine <=> ATP + L-Methionine + H2O (R00177, EC 2.5.1.6). Catalysed by S-adenosylmethionine synthetase: Metvu_1344.
  5,6,7,8-Tetrahydromethanopterin => Tetrahydrosarcinapterin. ATP + 5,6,7,8-Tetrahydromethanopterin + L-Glutamate <=> ADP + Orthophosphate + Tetrahydrosarcinapterin (R09594, EC 6.3.2.33). Catalysed by tetrahydromethanopterin:alpha-L-glutamate ligase: Metvu_0791.
  7,8-Dihydromethanopterin => 5,6,7,8-Tetrahydromethanopterin. 5,6,7,8-Tetrahydromethanopterin + Acceptor <=> 7,8-Dihydromethanopterin + Reduced acceptor (R10802, EC 1.5.99.15). Catalysed by dihydromethanopterin reductase (acceptor): Metvu_1597.

Name of this pathway: Biosynthesis of cofactors - Methanocaldococcus vulcanius
KEGG pathway mvu01240
Class: Pathway map

[Modules complete in this genome]
  Coenzyme M biosynthesis (M00358)
  Adenine ribonucleotide biosynthesis, IMP => ADP,ATP (M00049)
  De novo pyrimidine biosynthesis, glutamine (+ PRPP) => UMP (M00051)
  Pyrimidine ribonucleotide biosynthesis, UMP => UDP/UTP,CDP/CTP (M00052)
  F420 biosynthesis, archaea (M00378)
  Biotin biosynthesis, pimeloyl-ACP/CoA => biotin (M00123)
  2-Oxocarboxylic acid chain extension, 2-oxoglutarate => 2-oxoadipate => 2-oxopimelate => 2-oxosuberate (M00608)
  Biotin biosynthesis, BioW pathway, pimelate => pimeloyl-CoA => biotin (M00577)
  Molybdenum cofactor biosynthesis, GTP => molybdenum cofactor (M00880)
  Pyridoxal phosphate biosynthesis, R5P + glyceraldehyde-3P + glutamine => pyridoxal-P (M00916)
  Methanofuran biosynthesis (M00935)
  Thiamine biosynthesis, archaea, AIR (+ NAD+) => TMP/TPP (M00896)
  Cobalamin biosynthesis, anaerobic, uroporphyrinogen III => sirohydrochlorin => cobyrinate a,c-diamide (M00924)
